AGORA2 Escherichia coli KTE198: Butanoate metabolism
Organism: Escherichia coli KTE198
8 reactions and 9 genes.

- (S)-3-hydroxybutanoyl-CoA(4-) <=> (R)-3-hydroxybutanoyl-CoA(4-) in the cytosol. (S)-3-Hydroxybutanoyl-coa[c] 3-epimerase (EC 5.1.2.3), encoded by (A157_RS14505 or A157_RS22365) or (A157_RS22365 or A157_RS14505). MetaNetX MNXR6494.
- Acetoacetyl-CoA + Acetate <=> Acetoacetate + Acetyl-CoA in the cytosol. Acetyl-CoA:acetoacetyl-CoA transferase, reversible (EC 2.8.3.8), encoded by (A157_RS22960 or A157_RS02210) and (A157_RS22955 or A157_RS02210). MetaNetX MNXR340.
- Acetate + Butanoyl-CoA <=> Acetyl-CoA + Butyrate in the cytosol. Acetyl-CoA:butyrate-CoA transferase, reversible (EC 2.8.3.8), encoded by (A157_RS22960 or A157_RS02210) and (A157_RS02210 or A157_RS22955). MetaNetX MNXR980.
- FAD + glutaryl-CoA(5-) + H+ => crotonoyl-CoA(4-) + CO2 + FADH2 in the cytosol. glutaryl-CoA dehydrogenase (EC 1.3.8.6), no gene assigned. MetaNetX MNXR83034.
- crotonoyl-CoA(4-) + H+ + NADH <=> Butanoyl-CoA + NAD+ in the cytosol. acyl-CoA dehydrogenase (butanoyl-CoA) (EC 1.3.8.1), encoded by A157_RS09935. MetaNetX MNXR410.
- D-Malate + NAD+ => CO2 + NADH + Pyruvate in the cytosol. malate decarboxylating oxidoreductase (decarboxylating) (EC 1.1.1.83), encoded by A157_RS01690 and A157_RS01690. MetaNetX MNXR3382.
- H2O + NAD+ + Succinic semialdehyde <=> 2 H+ + NADH + Succinate in the cytosol. succinate-semialdehyde dehydrogenase (NAD), reversible (EC 1.2.1.16, 1.2.1.24), encoded by A157_RS02850. MetaNetX MNXR4909.
- H2O + NADP+ + Succinic semialdehyde <=> 2 H+ + NADPH + Succinate in the cytosol. succinate-semialdehyde dehydrogenase (NADP), reversible (EC 1.2.1.16), encoded by A157_RS20795. MetaNetX MNXR4910.

Genes: A157_RS14505, A157_RS22365, A157_RS22960, A157_RS02210, A157_RS22955, A157_RS09935, A157_RS01690, A157_RS02850, A157_RS20795